# Atrazine degradation - Tardiphaga sp. vice154
KEGG pathway tarv00791
Organism: Tardiphaga sp. vice154 (Prokaryotes > Bacteria > Alphaproteobacteria > Tardiphaga)
Derived from the reference map by orthology, which does not show that the pathway is active here.
Only part of this genome's gene assignments is listed here.
Class: Metabolism > Xenobiotics biodegradation and metabolism

[Reactions]
* Urea => CO2. Urea + H2O <=> CO2 + 2 Ammonia (R00131, EC 3.5.1.5). Catalysed by urease subunit alpha: ureC (FIU28_21755).
* Urea-1-carboxylate => CO2. Urea-1-carboxylate + H2O <=> 2 CO2 + 2 Ammonia (R00005, EC 3.5.1.54). Catalysed by allophanate hydrolase: atzF (FIU28_07795).
* Urea => HCO3-. Urea + 2 H2O <=> HCO3- + 2 Ammonia (R13420, EC 3.5.1.5). Catalysed by urease subunit alpha: ureC.
